Cofactor and Prosthetic Group Biosynthesis in Rickettsia rhipicephali str. 3-7-female6-CWPP
Subsystem of KBase model GCF_000284075.1, a genome-scale metabolic model of Rickettsia rhipicephali str. 3-7-female6-CWPP. It holds 5 reactions and 1 gene.
The model file names no subsystems; reactions are grouped by the subsystem or pathway that their identifiers have in BiGG, VMH, KEGG or MetaCyc, so a group may be only a fragment of its pathway.

1. thiazole phosphate synthesis
   ATP + L-Tyrosine + L-Cysteine + 1-deoxy-D-xylulose5-phosphate → H2O + CO2 + PPi + AMP + L-Alanine + 2 H+ + 4-Methyl-5--2-phosphoethyl-thiazole + 4-Hydroxy-benzylalcohol  (cytosol)
   Genes: MCC_RS04645

2. 4-amino-2-methyl-5-phosphomethylpyrimidine synthetase
   H2O + NAD + AIR → NADH + 2 Formate + 4 H+ + 4-Amino-5-phosphomethyl-2-methylpyrimidine  (cytosol)

3. protoporphyrinogen oxidase (anaerobic), EC 1.3.3.4
   3 Fumarate + ProtoporphyrinogenIX → 3 Succinate + Protoporphyrin  (cytosol)

4. S-adenosylmethione:2-demethylmenaquinone methyltransferase
   S-Adenosyl-L-methionine + 2-Demethylmenaquinone 8 → S-Adenosyl-homocysteine + H+ + Menaquinone 8  (cytosol)

5. 2C-methyl-D-erythritol 2,4 cyclodiphosphate dehydratase
   NADH + H+ + 2-C-methyl-D-erythritol2-4-cyclodiphosphate → H2O + NAD + 1-Hydroxy-2-methyl-2-butenyl 4-diphosphate  (cytosol)